Path2Models BMID000000142818: Propanoate metabolism
Organism: Chlamydia trachomatis serovar G (strain G/9768)
3 reactions and 6 genes.
The model assigns no subsystems; reactions are grouped by the KEGG pathway of their KEGG reaction, so a group may be only a fragment of its pathway. Arrows are two-way because the pipeline did not curate directions.

- H(+) + malonyl-CoA(5-) + ADP + phosphate ⇌ acetyl-CoA(4-) + ATP + bicarbonate in the intracellular. Acetyl-CoA:carbon-dioxide ligase (ADP-forming) (EC 6.4.1.2), encoded by G9768_00635 or G9768_00640 or G9768_01360 or G9768_01505.
- ADP + phosphate + succinyl-CoA(5-) ⇌ CoA + succinate(2-) + ATP in the intracellular. Succinate:CoA ligase (ADP-forming) (EC 6.2.1.4, 6.2.1.5), encoded by G9768_04365 or G9768_04370.
- H(+) + CoA + succinate(2-) + GTP ⇌ GDP(2-) + phosphate + succinyl-CoA(5-) in the intracellular. Succinate:CoA ligase (GDP-forming) (EC 6.2.1.4), encoded by G9768_04365 or G9768_04370.